Butanoate metabolism in Roseomonas gilardii
Subsystem of KBase model GCF_001941945.1, a genome-scale metabolic model of Roseomonas gilardii. It holds 3 reactions and 10 genes.
The model file names no subsystems; reactions are grouped by the subsystem or pathway that their identifiers have in BiGG, VMH, KEGG or MetaCyc, so a group may be only a fragment of its pathway.

1. Butanoyl-CoA:acetate CoA-transferase (rxn00875_c0), EC 2.8.3.8
   Acetate + Butyryl-CoA <-> Acetyl-CoA + Butyrate  (cytosol)
   Genes: RGI145_RS20720

2. (R)-Malate:NAD+ oxidoreductase (decarboxylating) (rxn00160_c0), EC 1.1.1.83
   NAD + D-Malate -> NADH + CO2 + Pyruvate  (cytosol)
   Genes: RGI145_RS06460 and RGI145_RS10175

3. Acetoacetate:CoA ligase (AMP-forming) (rxn00988_c0), EC 6.2.1.16
   ATP + CoA + Acetoacetate -> PPi + AMP + H+ + Acetoacetyl-CoA  (cytosol)
   Genes: RGI145_RS20145 and RGI145_RS20070 and RGI145_RS16485 and RGI145_RS06510 and RGI145_RS00230 and RGI145_RS14535 and RGI145_RS00975

Genes: RGI145_RS20720, RGI145_RS06460, RGI145_RS10175, RGI145_RS20145, RGI145_RS20070, RGI145_RS16485, RGI145_RS06510, RGI145_RS00230, RGI145_RS14535, RGI145_RS00975